Folate biosynthesis in Citrobacter freundii
Subsystem of 546.470 (emmamglass/ProbioticsAndWomensHealth), a genome-scale metabolic model of Citrobacter freundii. It holds 17 reactions and 21 genes.
The model file names no subsystems; reactions are grouped by the subsystem or pathway that their identifiers have in BiGG, VMH, KEGG or MetaCyc, so a group may be only a fragment of its pathway.
The model names genes by KEGG entries, such as cyo:CD187_18085. These are probably homologs, not this organism's own genes.

1. 7-carboxy-7-carbaguanine:ammonia ligase (ADP-forming) (rxn16824_c), EC 6.3.4.20
   2-amino-4-oxo-4,7-dihydro-3H-pyrrolo[2,3-d]pyrimidine-5-carboxylate + ATP + NH3 => ADP + 7-Cyano-7-deazaguanine + H2O + Phosphate + H+  (cytosol)
   Genes: cyo:CD187_18085

2. Molybdenum Cofactor Biosynthesis Protein 1 (rxn24829_c), EC 4.1.99.18
   GTP + H2O => 8-amino-2,12,12-trihydroxy-4,4a,5a,6,9,10,11,11a,12,12a-decahydro-[1,3,2]dioxaphosphinino[4',5':5,6]pyrano[3,2-g]pteridine 2-oxide + PPi + H+  (cytosol)
   Genes: mtuh:I917_06110 or cyo:CD187_16260

3. Gtp 8,9-Hydrolase (rxn00302_c), EC 3.5.4.16
   H2O + GTP => Formamidopyrimidine nucleoside triphosphate + H+  (cytosol)
   Genes: euu:ADJ67_04210 or cfd:CFNIH1_22055

4. Formamidopyrimidine Nucleoside Triphosphate Amidohydrolase (rxn03419_c), EC 3.5.4.16
   H2O + Formamidopyrimidine nucleoside triphosphate <=> Formate + 2,5-Diaminopyrimidine nucleoside triphosphate + H+  (cytosol)
   Genes: euu:ADJ67_04210 or cfd:CFNIH1_22055

5. 2,5-Diaminopyrimidine Nucleoside Triphosphate Mutase (rxn03421_c), EC 3.5.4.16
   2,5-Diaminopyrimidine nucleoside triphosphate <=> 2,5-Diamino-6-(5'-triphosphoryl-3',4'-trihydroxy-2'-oxopentyl)- amino-4-oxopyrimidine  (cytosol)
   Genes: euu:ADJ67_04210 or cfd:CFNIH1_22055

6. 2-Amino-4-Hydroxy-6-(Erythro-1,2,3-Trihydroxypropyl) Dihydropteridine Triphosphate Hydrolase (rxn03174_c), EC 3.5.4.16
   2,5-Diamino-6-(5'-triphosphoryl-3',4'-trihydroxy-2'-oxopentyl)- amino-4-oxopyrimidine => 7,8-Dihydroneopterin 3'-triphosphate + H2O  (cytosol)
   Genes: euu:ADJ67_04210 or cfd:CFNIH1_22055

7. 2-Amino-4-Hydroxy-6-(Erythro-1,2,3-Trihydroxypropyl) Dihydropteridine Triphosphate Phosphohydrolase (Alkaline Optimum) (rxn03167_c), EC 3.1.3.1
   3 H2O + 7,8-Dihydroneopterin 3'-triphosphate => Dihydroneopterin + 3 Phosphate + 2 H+  (cytosol)
   Genes: cpot:FOB25_05910 or llm:llmg_1854 or bba:Bd3653

8. Dihydroneopterin Aldolase (rxn30368_c), EC 4.1.2.25
   Dihydroneopterin <=> Glycolaldehyde + 6-hydroxymethyl dihydropterin  (cytosol)
   Genes: cpar:CUC49_15805 or vbs:EGM51_03480

9. 2-amino-4-hydroxy-6-hydroxymethyldihydropteridine diphosphokinase (rxn30396_c), EC 2.7.6.3
   6-hydroxymethyl dihydropterin + ATP <=> 2-Amino-4-hydroxy-6-hydroxymethyl-7-8-dihydropteridinediphosphate + AMP + 2 H+  (cytosol)
   Genes: cfd:CFNIH1_10400

10. (2-amino-4-hydroxy-7,8-dihydropteridin-6-yl)methyl-diphosphate:4-aminobenzoate 2-amino-4-hydroxydihydropteridine-6-methenyltransferase (rxn30380_c), EC 2.5.1.15
   ABEE + 2-Amino-4-hydroxy-6-hydroxymethyl-7-8-dihydropteridinediphosphate => PPi + Dihydropteroate  (cytosol)
   Genes: cbra:A6J81_19980

11. 7,8-dihydrofolate synthetase (rxn19488_c), EC 6.3.2.12, 6.3.2.17
   Dihydropteroate + ATP + L-Glutamate => ADP + Phosphate + H+ + Dihydrofolate  (cytosol)
   Genes: cif:AL515_16020

12. 2-Amino-4-hydroxy-6-hydroxymethyl-7,8-dihydropteridine:4- (rxn30369_c), EC 2.5.1.15
   ABEE + 6-hydroxymethyl dihydropterin <=> H2O + Dihydropteroate  (cytosol)
   Genes: cbra:A6J81_19980

13. 2-Amino-4-Hydroxy-6-(Erythro-1,2,3-Trihydroxypropyl) Dihydropteridine Triphosphate Lyase (rxn02986_c), EC 4.2.3.12
   7,8-Dihydroneopterin 3'-triphosphate <=> 6-Pyruvoyltetrahydropterin + Triphosphate  (cytosol)
   Genes: cbra:A6J81_22195

14. 7,8-Dihydroneopterin 3'-Triphosphate Acetaldehyde-Lyase (6-Carboxy-5,6,7,8-Tetrahydropterin And Triphosphate-Forming) (rxn16806_c), EC 4.1.2.50
   H2O + 7,8-Dihydroneopterin 3'-triphosphate <=> 2-amino-4-oxo-3,4,5,6,7,8-hexahydropteridine-6-carboxylate + H+ + Acetaldehyde + Triphosphate  (cytosol)
   Genes: cbra:A6J81_22195

15. Dihydroneopterin triphosphate pyrophosphatase (rxn03173_c), EC 3.6.1.-, 3.6.1.67
   H2O + 7,8-Dihydroneopterin 3'-triphosphate => Dihydroneopterin phosphate + PPi + H+  (cytosol)
   Genes: azd:CDA09_17720 or cfd:CFNIH1_20480

16. Aminodeoxychorismate Synthase (rxn20499_c), EC 2.6.1.85
   L-Glutamine + Chorismate <=> ADC + L-Glutamate  (cytosol)
   Genes: cbra:A6J81_19090 or hco:LOKO_02855 or rha:RHA1_ro06665 or cpot:FOB25_21740

17. Aminodeoxychorismate Lyase (rxn19071_c), EC 4.1.3.38
   ADC => ABEE + Pyruvate + H+  (cytosol)
   Genes: cpot:FOB25_02405

Genes: cyo:CD187_18085, mtuh:I917_06110, cyo:CD187_16260, euu:ADJ67_04210, cfd:CFNIH1_22055, cfd:CFNIH1_10400, cbra:A6J81_19090, hco:LOKO_02855, rha:RHA1_ro06665, cpot:FOB25_21740, cpot:FOB25_02405, cpot:FOB25_05910, llm:llmg_1854, bba:Bd3653, cbra:A6J81_22195, azd:CDA09_17720, cfd:CFNIH1_20480, cif:AL515_16020, cbra:A6J81_19980, cpar:CUC49_15805, vbs:EGM51_03480